A KEGG organism pathway
Organism: Shewanella sp. LZH-2 (Prokaryotes > Bacteria > other Gammaproteobacteria > Shewanella)
Derived from the reference map by orthology, which does not show that the pathway is active here.
Only part of this genome's gene assignments is listed here.

## Genes
- JM642_04240: peptidyl-prolyl cis-trans isomerase [K03767; EC 5.2.1.8]

This pathway is Viral life cycle - HIV-1 - Shewanella sp. LZH-2.
KEGG pathway shel03250
Class: Genetic Information Processing > Information processing in viruses
